# Cardiolipin Biosynthesis CL(11:0/a-13:0/a-17:0/25:0) (SMP0185906)

Organism: Homo sapiens
Category: Metabolite Pathway / Metabolic

## Description
Cardiolipin (CL) is an important component of the inner mitochondrial membrane where it constitutes about 20% of the total lipid composition. It is essential for the optimal function of numerous enzymes that are involved in mitochondrial energy metabolism (Wikipedia). Cardiolipin biosynthesis occurs mainly in the mitochondria, but there also exists an alternative synthesis route for CDP-diacylglycerol that takes place in the endoplasmic reticulum. This second route may supplement this pathway. All membrane-localized enzymes are coloured dark green in the image. First, dihydroxyacetone phosphate (or glycerone phosphate) from glycolysis is used by the cytosolic enzyme glycerol-3-phosphate dehydrogenase [NAD(+)] to synthesize sn-glycerol 3-phosphate. Second, the mitochondrial outer membrane enzyme glycerol-3-phosphate acyltransferase esterifies an acyl-group to the sn-1 position of sn-glycerol 3-phosphate to form 1-acyl-sn-glycerol 3-phosphate (lysophosphatidic acid or LPA). Third, the enzyme 1-acyl-sn-glycerol-3-phosphate acyltransferase converts LPA into phosphatidic acid (PA or 1,2-diacyl-sn-glycerol 3-phosphate) by esterifying an acyl-group to the sn-2 position of the glycerol backbone. PA is then transferred to the inner mitochondrial membrane to continue cardiolipin synthesis. Fourth, magnesium-dependent phosphatidate cytidylyltransferase catalyzes the conversion of PA into CDP-diacylglycerol. Fifth, CDP-diacylglycerol--glycerol-3-phosphate 3-phosphatidyltransferase synthesizes phosphatidylglycerophosphate (PGP). Sixth, phosphatidylglycerophosphatase and protein-tyrosine phosphatase dephosphorylates PGP to form phosphatidylglycerol (PG). Last, cardiolipin synthase catalyzes the synthesis of cardiolipin by transferring a phosphatidyl group from a second CDP-diacylglycerol to PG. It requires a divalent metal cation cofactor.

## Reactions among these elements
1. Dihydroxyacetone phosphate + NADH => Glycerol 3-phosphate + NAD; enzyme: Glycerol-3-phosphate dehydrogenase [NAD(+)], cytoplasmic (GPD1)

## Proteins
Glycerol-3-phosphate dehydrogenase [NAD(+)], cytoplasmic (GPD1, P21695); 1-Acyl-sn-glycerol-3-phosphate acyltransferase epsilon (AGPAT5, Q9NUQ2); Phosphatidate cytidylyltransferase 2 (CDS2, O95674); CDP-diacylglycerol--glycerol-3-phosphate 3-phosphatidyltransferase, mitochondrial (PGS1, Q32NB8); Phosphatidylglycerophosphatase and protein-tyrosine phosphatase 1 (PTPMT1, Q8WUK0); Glycerol-3-phosphate acyltransferase

## Genes in the diagram
GPAM

## Metabolites
Anteisotridecanoyl-CoA; Coenzyme A; Cytidine monophosphate; Cytidine triphosphate; Dihydroxyacetone phosphate; Glycerol 3-phosphate; Hydrogen Ion; NAD; NADH; PG(16:0/16:0); Phosphate; Pyrophosphate; Undecanoyl-CoA; Water

## References
PMID 16678169, PMID 21173190, PMID 22409430, PMID 18238778, PMID 16460752, PMID 24549054, PMID 7772607, PMID 14702039, PMID 17974005